D-galacturonate degradation I in an organism or community that the file does not name
Subsystem of filtered-Reactions.tbl (DriesClose/Validation-PaRMMoSaHN), a genome-scale metabolic model of an organism or community that the file does not name. It holds 8 reactions and 5 genes.

1. D-glucuronate aldose-ketose-isomerase, EC 5.3.1.12
   Glucuronate ⇌ D-Fructuronate  (cytosol)
   Genes: BCPNCO_03710

2. D-glucuronate aldose-ketose-isomerase, EC 5.3.1.12
   beta-D-Glucuronic acid ⇌ D-Fructuronate  (cytosol)
   Genes: BCPNCO_03710

3. D-altronate hydro-lyase (2-dehydro-3-deoxy-D-gluconate-forming), EC 4.2.1.7
   D-Altronate → H2O + 2-keto-3-deoxygluconate  (cytosol)
   Genes: BCPNCO_03730

4. ATP:2-dehydro-3-deoxy-D-gluconate 6-phosphotransferase, EC 2.7.1.178, 2.7.1.45
   ATP + 2-keto-3-deoxygluconate → H+ + ADP + 2-Keto-3-deoxy-6-phosphogluconate  (cytosol)
   Genes: BCPNCO_02205

5. ATP:2-dehydro-3-deoxy-D-gluconate 6-phosphotransferase, EC 2.7.1.178, 2.7.1.45
   ATP + 2-keto-3-deoxygluconate → H+ + ADP + 2-Dehydro-3-deoxy-D-galactonate 6-phosphate  (cytosol)
   Genes: BCPNCO_02205

6. D-Galacturonate aldose-ketose-isomerase, EC 5.3.1.12
   D-Galacturonate ⇌ D-Tagaturonate  (cytosol)
   Genes: BCPNCO_03710

7. D-Altronate:NAD+ 3-oxidoreductase, EC 1.1.1.58
   NAD + D-Altronate ⇌ H+ + NADH + D-Tagaturonate  (cytosol)
   Genes: BCPNCO_03725 or BCPNCO_15470

8. D-Galacturonate aldose-ketose-isomerase, EC 5.3.1.12
   galacturonate ⇌ D-Tagaturonate  (cytosol)
   Genes: BCPNCO_03710